One subsystem of AGORA2 Streptococcus mutans TCI 222, a genome-scale metabolic model of Streptococcus mutans TCI 222, version 2.01: 129 reactions and 38 genes.

1. 14-methyl-hexa-decanoyl-ACP[acyl-carrier-protein] transferase, EC 2.3.1.180
   14-methyl-hexa-decanoyl-ACP + CoA ⇌ acyl carrier protein + fa12coa,Anteiso-C17:0 CoA Anteisoheptadecanoyl-CoA  (cytosol)
   Genes: KA9_RS0107695 or WP_002271043.1 or KA9_RS0105920

2. 2-methylbutanoyl-CoA[acyl-carrier-protein] transferase, EC 2.3.1.180
   2-methylbutanoyl-CoA(4-) + acyl carrier protein ⇌ 2-methylbutanoyl-ACP,2-methylbutyryl-ACP + CoA  (cytosol)
   Genes: KA9_RS0105920 or KA9_RS0107695 or WP_002271043.1

3. 12-methyl-tetra-decanoyl-ACP[acyl-carrier-protein] transferase, EC 2.3.1.180
   12-methyl-tetra-decanoyl-ACP + CoA ⇌ acyl carrier protein + fa4coa,Anteiso-C15:0 CoA Anteisopentadecanoyl-CoA  (cytosol)
   Genes: WP_002271043.1 or KA9_RS0107695 or KA9_RS0105920

4. 2-methylpropionyl-CoA[acyl-carrier-protein] transferase, EC 2.3.1.180
   acyl carrier protein + isobutyryl-CoA(4-) ⇌ 2-methylpropionyl-ACP,isobutyryl-ACP + CoA  (cytosol)
   Genes: KA9_RS0105920 or KA9_RS0107695 or WP_002271043.1

5. 14-methyl-pentadecanoyl-ACP[acyl-carrier-protein] transferase, EC 2.3.1.180
   14-methyl-pentadecanoyl-ACP + CoA ⇌ acyl carrier protein + fa6coa,Iso-C16:0 CoA Isohexadecanoyl-CoA  (cytosol)
   Genes: KA9_RS0105920 or WP_002271043.1 or KA9_RS0107695

6. 15-methyl-hexa-decanoyl-ACP[acyl-carrier-protein] transferase, EC 2.3.1.180
   15-methyl-hexa-decanoyl-ACP + CoA ⇌ acyl carrier protein + fa11coa, Iso-C17:0 CoA Isoheptadecanoyl-CoA  (cytosol)
   Genes: KA9_RS0105920 or WP_002271043.1 or KA9_RS0107695

7. 13-methyl-tetra-decanoyl-ACP[acyl-carrier-protein] transferase, EC 2.3.1.180
   13-methyl-tetra-decanoyl-ACP + CoA ⇌ acyl carrier protein + fa3coa,Iso-C15:0 CoA Isopentadecanoyl-CoA  (cytosol)
   Genes: WP_002271043.1 or KA9_RS0107695 or KA9_RS0105920

8. 12-methyl-tridecanoyl-ACP[acyl-carrier-protein] transferase, EC 2.3.1.180
   12-methyl-tridecanoyl-ACP + CoA ⇌ acyl carrier protein + fa1coa,Iso-C14:0 CoA Isotetradecanoyl-CoA  (cytosol)
   Genes: KA9_RS0107695 or WP_002271043.1 or KA9_RS0105920

9. 3-methylbutanoyl-CoA[acyl-carrier-protein] transferase, EC 2.3.1.180
   acyl carrier protein + Isovaleryl-CoA ⇌ 3-methylbutanoyl-ACP,isovaleryl-ACP + CoA  (cytosol)
   Genes: KA9_RS0105920 or WP_002271043.1 or KA9_RS0107695

10. hexadecanoyl-ACP[acyl-carrier-protein] transferase, EC 2.3.1.180
   CoA + Palmitoyl-ACP (n-C16:0ACP) ⇌ acyl carrier protein + Palmitoyl-CoA (n-C16:0CoA)  (cytosol)
   Genes: KA9_RS0105920 or WP_002271043.1 or KA9_RS0107695

11. stearyl-ACP[acyl-carrier-protein] transferase, EC 2.3.1.180
   CoA + Octadecanoyl-ACP (n-C18:0ACP) ⇌ acyl carrier protein + Stearoyl-CoA (n-C18:0CoA)  (cytosol)
   Genes: WP_002271043.1 or KA9_RS0107695 or KA9_RS0105920

12. tetradecanoyl-ACP[acyl-carrier-protein] transferase, EC 2.3.1.180
   CoA + Myristoyl-ACP (n-C14:0ACP) ⇌ acyl carrier protein + Tetradecanoyl-CoA (n-C14:0CoA)  (cytosol)
   Genes: WP_002271043.1 or KA9_RS0107695 or KA9_RS0105920

13. myristoyl-1-acylglycerol-3-phosphate O-acyltransferase, EC 2.3.1.51
   1-tetradecanoyl-sn-glycerol 3-phosphate + Tetradecanoyl-CoA (n-C14:0CoA) → CoA + 1,2-ditetradecanoyl-sn-glycerol 3-phosphate  (cytosol)
   Genes: I6L88_RS06015 [WP_002267103.1] or KA9_RS0102775

14. CDP-diacylglycerol synthetase (n-C14:0), EC 2.7.7.41
   CTP + H+ + 1,2-ditetradecanoyl-sn-glycerol 3-phosphate → CDP-1,2-ditetradecanoylglycerol + Diphosphate  (cytosol)
   Genes: I6L88_RS00795 [WP_002263519.1] or KA9_RS0107830

15. Phosphatidylglycerol synthase (n-C14:0), EC 2.7.8.5
   CDP-1,2-ditetradecanoylglycerol + Glycerol 3-phosphate → CMP + H+ + Phosphatidylglycerophosphate (ditetradecanoyl, n-C14:0)  (cytosol)
   Genes: pgsA [WP_002267084.1] or KA9_RS0109395

16. phosphatidylglycerol phosphate phosphatase (n-C14:0), EC 3.1.3.27
   H2O + Phosphatidylglycerophosphate (ditetradecanoyl, n-C14:0) → Phosphatidylglycerol (ditetradecanoyl, n-C14:0) + phosphate  (cytosol)
   Genes: KA9_RS0103945

17. myristoyl-cardiolipin synthase, EC 2.7.8.-
   2 Phosphatidylglycerol (ditetradecanoyl, n-C14:0) ⇌ cardiolipin (tetratetradecanoyl, n-C14:0) + Glycerol  (cytosol)
   Genes: KA9_RS0104345

18. palmitoyl-cardiolipin synthase, EC 2.7.8.-
   2 Phosphatidylglycerol (dihexadecanoyl, n-C16:0) ⇌ cardiolipin (tetrahexadecanoyl, n-C16:0) + Glycerol  (cytosol)
   Genes: KA9_RS0104345

19. stearoyl-cardiolipin synthase, EC 2.7.8.-
   2 Phosphatidylglycerol (dioctadecanoyl, n-C18:0) ⇌ cardiolipin (tetraoctadecanoyl, n-C18:0) + Glycerol  (cytosol)
   Genes: KA9_RS0104345

20. anteisopentadecanoyl-cardiolipin synthase, EC 2.7.8.-
   2 Phosphatidylglycerol (12-methyl-tetradecanoyl, anteiso-C15) ⇌ cardiolipin (12-methyl-tetradecanoyl, anteiso-C15) + Glycerol  (cytosol)
   Genes: KA9_RS0104345

21. anteisoheptadecanoyl-cardiolipin synthase, EC 2.7.8.-
   2 Phosphatidylglycerol (14-methyl-hexadecanoyl, anteiso-C17) ⇌ cardiolipin (14-methyl-hexadecanoyl, anteiso-C17) + Glycerol  (cytosol)
   Genes: KA9_RS0104345

22. isotetradecanoyl-cardiolipin synthase, EC 2.7.8.-
   2 Phosphatidylglycerol (12-methyltridecanoyl, iso-C14) ⇌ cardiolipin (12-methyl-tridecanoyl, iso-C14) + Glycerol  (cytosol)
   Genes: KA9_RS0104345

23. isopentadecanoyl-cardiolipin synthase, EC 2.7.8.-
   2 Phosphatidylglycerol (13-methyltetradecanoyl, iso-C15) ⇌ cardiolipin (13-methyl-tetradecanoyl, iso-C15) + Glycerol  (cytosol)
   Genes: KA9_RS0104345

24. isohexadecanoyl-cardiolipin synthase, EC 2.7.8.-
   2 Phosphatidylglycerol (14-methylpentadecanoyl, iso-C16) ⇌ cardiolipin (14-methyl-pentadecanoyl, iso-C16) + Glycerol  (cytosol)
   Genes: KA9_RS0104345

25. isoheptadecanoyl-cardiolipin synthase, EC 2.7.8.-
   2 Phosphatidylglycerol (15-methyl-hexadecanoyl, iso-C17) ⇌ cardiolipin (15-methyl-hexadecanoyl, iso-C17) + Glycerol  (cytosol)
   Genes: KA9_RS0104345

26. Glycerol dehydrogenase, EC 1.1.1.6
   Glycerol + NAD+ → glycerone + H+ + NADH  (cytosol)
   Genes: (I6L88_RS03000 [WP_002263718.1] or KA9_RS0105815 or KA9_RS0102180 or I6L88_RS06615 [WP_002263029.1]) or (I6L88_RS06615 [WP_002263029.1] or KA9_RS0105815 or KA9_RS0102180 or I6L88_RS03000 [WP_002263718.1])

27. stearoyl-1-acylglycerol-3-phosphate O-acyltransferase, EC 2.3.1.51
   1-octadecanoyl-sn-glycerol 3-phosphate + Stearoyl-CoA (n-C18:0CoA) → CoA + 1,2-dioctadecanoyl-sn-glycerol 3-phosphate  (cytosol)
   Genes: KA9_RS0102775 or I6L88_RS06015 [WP_002267103.1]

28. CDP-diacylglycerol synthetase (n-C18:0), EC 2.7.7.41
   CTP + H+ + 1,2-dioctadecanoyl-sn-glycerol 3-phosphate → CDP-1,2-dioctadecanoylglycerol + Diphosphate  (cytosol)
   Genes: KA9_RS0107830 or I6L88_RS00795 [WP_002263519.1]

29. Phosphatidylglycerol synthase (n-C18:0), EC 2.7.8.5
   CDP-1,2-dioctadecanoylglycerol + Glycerol 3-phosphate → CMP + H+ + Phosphatidylglycerophosphate (dioctadecanoyl, n-C18:0)  (cytosol)
   Genes: pgsA [WP_002267084.1] or KA9_RS0109395

30. phosphatidylglycerol phosphate phosphatase (n-C18:0), EC 3.1.3.27
   H2O + Phosphatidylglycerophosphate (dioctadecanoyl, n-C18:0) → Phosphatidylglycerol (dioctadecanoyl, n-C18:0) + phosphate  (cytosol)
   Genes: KA9_RS0103945

31. Phosphatidylserine syntase (n-C18:0), EC 2.7.8.8
   CDP-1,2-dioctadecanoylglycerol + L-serine → CMP + H+ + phosphatidylserine (dioctadecanoyl, n-C18:0)  (cytosol)

32. Phosphatidylserine decarboxylase (n-C18:0), EC 4.1.1.65
   H+ + phosphatidylserine (dioctadecanoyl, n-C18:0) → CO2 + phosphatidylethanolamine (dioctadecanoyl, n-C18:0)  (cytosol)

33. Phosphatidate phosphatase (n-C18:0), EC 3.1.3.4
   H2O + 1,2-dioctadecanoyl-sn-glycerol 3-phosphate → 1,2-Diacyl-sn-glycerol (dioctadecanoyl, n-C18:0) + phosphate  (cytosol)

34. diacylglycerol kinase (n-C18:0), EC 2.7.1.107
   1,2-Diacyl-sn-glycerol (dioctadecanoyl, n-C18:0) + ATP → ADP + H+ + 1,2-dioctadecanoyl-sn-glycerol 3-phosphate  (cytosol)
   Genes: I6L88_RS02015 [WP_002262954.1] or KA9_RS0107125

35. palmitoyl-1-acylglycerol-3-phosphate O-acyltransferase, EC 2.3.1.51
   1-hexadecanoyl-sn-glycerol 3-phosphate + Palmitoyl-CoA (n-C16:0CoA) → CoA + 1,2-dihexadecanoyl-sn-glycerol 3-phosphate  (cytosol)
   Genes: KA9_RS0102775 or I6L88_RS06015 [WP_002267103.1]

36. CDP-diacylglycerol synthetase (n-C16:0), EC 2.7.7.41
   CTP + H+ + 1,2-dihexadecanoyl-sn-glycerol 3-phosphate → CDP-1,2-dihexadecanoylglycerol + Diphosphate  (cytosol)
   Genes: I6L88_RS00795 [WP_002263519.1] or KA9_RS0107830

37. Phosphatidylglycerol synthase (n-C16:0), EC 2.7.8.5
   CDP-1,2-dihexadecanoylglycerol + Glycerol 3-phosphate → CMP + H+ + Phosphatidylglycerophosphate (dihexadecanoyl, n-C16:0)  (cytosol)
   Genes: KA9_RS0109395 or pgsA [WP_002267084.1]

38. phosphatidylglycerol phosphate phosphatase (n-C16:0), EC 3.1.3.27
   H2O + Phosphatidylglycerophosphate (dihexadecanoyl, n-C16:0) → Phosphatidylglycerol (dihexadecanoyl, n-C16:0) + phosphate  (cytosol)
   Genes: KA9_RS0103945

39. isotetradecanoyl-1-acylglycerol-3-phosphate O-acyltransferase, EC 2.3.1.51
   1-isotetradecanoyl-sn-glycerol 3-phosphate (12-methyl-tridecanoyl, iso-C14) + fa1coa,Iso-C14:0 CoA Isotetradecanoyl-CoA → CoA + H+ + 1,2-diisotetradecanoyl-sn-glycerol 3-phosphate (12-methyl-tridecanoyl, iso-C14)  (cytosol)
   Genes: KA9_RS0102775 or I6L88_RS06015 [WP_002267103.1]

40. isotetradecanoyl-phosphatidate cytidylyltransferase, EC 2.7.7.41
   CTP + H+ + 1,2-diisotetradecanoyl-sn-glycerol 3-phosphate (12-methyl-tridecanoyl, iso-C14) → CDP-1,2-diisotetradecanoylglycerol (12-methyl-tridecanoyl, iso-C14) + Diphosphate  (cytosol)
   Genes: I6L88_RS00795 [WP_002263519.1] or KA9_RS0107830

41. isotetradecanoyl-CDPdiacylglycerolsn-glycerol-3-phosphate 3-phosphatidyltransferase, EC 2.7.8.5
   CDP-1,2-diisotetradecanoylglycerol (12-methyl-tridecanoyl, iso-C14) + Glycerol 3-phosphate → CMP + H+ + Phosphatidylglycerophosphate (12-methyltridecanoyl, iso-C14)  (cytosol)
   Genes: pgsA [WP_002267084.1] or KA9_RS0109395

42. isotetradecanoyl-Phosphatidylglycerophosphate phosphohydrolase, EC 3.1.3.27
   H2O + Phosphatidylglycerophosphate (12-methyltridecanoyl, iso-C14) → Phosphatidylglycerol (12-methyltridecanoyl, iso-C14) + phosphate  (cytosol)
   Genes: KA9_RS0103945

43. isotetradecanoyl-glycerol-3-phosphate O-acyltransferase, EC 2.3.1.15
   Glycerol 3-phosphate + H+ + fa1coa,Iso-C14:0 CoA Isotetradecanoyl-CoA → 1-isotetradecanoyl-sn-glycerol 3-phosphate (12-methyl-tridecanoyl, iso-C14) + CoA  (cytosol)
   Genes: WP_002268210.1 or (KA9_RS0100150 and KA9_RS0105345)

44. isopentadecanoyl-1-acylglycerol-3-phosphate O-acyltransferase, EC 2.3.1.51
   1-isopentadecanoyl-sn-glycerol 3-phosphate (13-methyl-tetradecanoyl, iso-C15) + fa3coa,Iso-C15:0 CoA Isopentadecanoyl-CoA → CoA + H+ + 1,2-diisopentadecanoyl-sn-glycerol 3-phosphate (13-methyl-tetradecanoyl, iso-C15)  (cytosol)
   Genes: KA9_RS0102775 or I6L88_RS06015 [WP_002267103.1]

45. isopentadecanoyl-phosphatidate cytidylyltransferase, EC 2.7.7.41
   CTP + H+ + 1,2-diisopentadecanoyl-sn-glycerol 3-phosphate (13-methyl-tetradecanoyl, iso-C15) → CDP-1,2-diisopentadecanoylglycerol (13-methyl-tetradecanoyl, iso-C15) + Diphosphate  (cytosol)
   Genes: KA9_RS0107830 or I6L88_RS00795 [WP_002263519.1]

46. isopentadecanoyl-CDPdiacylglycerolsn-glycerol-3-phosphate 3-phosphatidyltransferase, EC 2.7.8.5
   CDP-1,2-diisopentadecanoylglycerol (13-methyl-tetradecanoyl, iso-C15) + Glycerol 3-phosphate → CMP + H+ + Phosphatidylglycerophosphate (13-methyltetradecanoyl, iso-C15)  (cytosol)
   Genes: pgsA [WP_002267084.1] or KA9_RS0109395

47. isopentadecanoyl-Phosphatidylglycerophosphate phosphohydrolase, EC 3.1.3.27
   H2O + Phosphatidylglycerophosphate (13-methyltetradecanoyl, iso-C15) → Phosphatidylglycerol (13-methyltetradecanoyl, iso-C15) + phosphate  (cytosol)
   Genes: KA9_RS0103945

48. isopentadecanoyl-glycerol-3-phosphate O-acyltransferase, EC 2.3.1.15
   Glycerol 3-phosphate + H+ + fa3coa,Iso-C15:0 CoA Isopentadecanoyl-CoA → 1-isopentadecanoyl-sn-glycerol 3-phosphate (13-methyl-tetradecanoyl, iso-C15) + CoA  (cytosol)
   Genes: WP_002268210.1 or (KA9_RS0100150 and KA9_RS0105345)

49. isoheptadecanoyl-1-acylglycerol-3-phosphate O-acyltransferase, EC 2.3.1.51
   1-isoheptadecanoyl-sn-glycerol 3-phosphate (15-methyl-hexadecanoyl, iso-C17) + fa11coa, Iso-C17:0 CoA Isoheptadecanoyl-CoA → CoA + 1,2-diisoheptadecanoyl-sn-glycerol 3-phosphate (15-methyl-hexadecanoyl, iso-C17)  (cytosol)
   Genes: I6L88_RS06015 [WP_002267103.1] or KA9_RS0102775

50. isoheptadecanoyl-phosphatidate cytidylyltransferase, EC 2.7.7.41
   CTP + H+ + 1,2-diisoheptadecanoyl-sn-glycerol 3-phosphate (15-methyl-hexadecanoyl, iso-C17) → CDP-1,2-diisoheptadecanoylglycerol (15-methyl-hexadecanoyl, iso-C17) + Diphosphate  (cytosol)
   Genes: KA9_RS0107830 or I6L88_RS00795 [WP_002263519.1]

51. isoheptadecanoyl-CDPdiacylglycerolsn-glycerol-3-phosphate 3-phosphatidyltransferase, EC 2.7.8.5
   CDP-1,2-diisoheptadecanoylglycerol (15-methyl-hexadecanoyl, iso-C17) + Glycerol 3-phosphate → CMP + H+ + Phosphatidylglycerophosphate (15-methyl-hexadecanoyl, iso-C17)  (cytosol)
   Genes: pgsA [WP_002267084.1] or KA9_RS0109395

52. isoheptadecanoyl-Phosphatidylglycerophosphate phosphohydrolase, EC 3.1.3.27
   H2O + Phosphatidylglycerophosphate (15-methyl-hexadecanoyl, iso-C17) → Phosphatidylglycerol (15-methyl-hexadecanoyl, iso-C17) + phosphate  (cytosol)
   Genes: KA9_RS0103945

53. isoheptadecanoyl-CDPdiacylglycerol-serine O-phosphatidyltransferase, EC 2.7.8.8
   CDP-1,2-diisoheptadecanoylglycerol (15-methyl-hexadecanoyl, iso-C17) + L-serine → CMP + H+ + Phosphatidylserine (15-methyl-hexadecanoyl, iso-C17)  (cytosol)

54. isoheptadecanoyl-phosphatidylserine decarboxylase, EC 4.1.1.65
   H+ + Phosphatidylserine (15-methyl-hexadecanoyl, iso-C17) → CO2 + Phosphatidylethanolamine (15-methyl-hexadecanoyl, iso-C17)  (cytosol)

55. isoheptadecanoyl-phosphatidic acid phosphatase, EC 3.1.3.4
   H2O + 1,2-diisoheptadecanoyl-sn-glycerol 3-phosphate (15-methyl-hexadecanoyl, iso-C17) → 1,2-Diisoheptadecanoyl-sn-glycerol + phosphate  (cytosol)

56. isoheptadecanoyl-Diacylglycerol kinase, EC 2.7.1.107
   1,2-Diisoheptadecanoyl-sn-glycerol + ATP → ADP + H+ + 1,2-diisoheptadecanoyl-sn-glycerol 3-phosphate (15-methyl-hexadecanoyl, iso-C17)  (cytosol)
   Genes: KA9_RS0107125 or I6L88_RS02015 [WP_002262954.1]

57. isoheptadecanoyl-glycerol-3-phosphate O-acyltransferase, EC 2.3.1.15
   Glycerol 3-phosphate + fa11coa, Iso-C17:0 CoA Isoheptadecanoyl-CoA → 1-isoheptadecanoyl-sn-glycerol 3-phosphate (15-methyl-hexadecanoyl, iso-C17) + CoA  (cytosol)
   Genes: WP_002268210.1 or (KA9_RS0105345 and KA9_RS0100150)

58. isohexadecanoyl-1-acylglycerol-3-phosphate O-acyltransferase, EC 2.3.1.51
   1-isohexadecanoyl-sn-glycerol 3-phosphate (14-methyl-pentadecanoyl, iso-C16) + fa6coa,Iso-C16:0 CoA Isohexadecanoyl-CoA → CoA + H+ + 1,2-diisohexadecanoyl-sn-glycerol 3-phosphate (14-methyl-pentadecanoyl, iso-C16)  (cytosol)
   Genes: KA9_RS0102775 or I6L88_RS06015 [WP_002267103.1]

59. isohexadecanoyl-phosphatidate cytidylyltransferase, EC 2.7.7.41
   CTP + H+ + 1,2-diisohexadecanoyl-sn-glycerol 3-phosphate (14-methyl-pentadecanoyl, iso-C16) → CDP-1,2-diisohexadecanoylglycerol (14-methyl-pentadecanoyl, iso-C16) + Diphosphate  (cytosol)
   Genes: I6L88_RS00795 [WP_002263519.1] or KA9_RS0107830

60. isohexadecanoyl-CDPdiacylglycerolsn-glycerol-3-phosphate 3-phosphatidyltransferase, EC 2.7.8.5
   CDP-1,2-diisohexadecanoylglycerol (14-methyl-pentadecanoyl, iso-C16) + Glycerol 3-phosphate → CMP + H+ + Phosphatidylglycerophosphate (14-methylpentadecanoyl, iso-C16)  (cytosol)
   Genes: KA9_RS0109395 or pgsA [WP_002267084.1]

61. isohexadecanoyl-Phosphatidylglycerophosphate phosphohydrolase, EC 3.1.3.27
   H2O + Phosphatidylglycerophosphate (14-methylpentadecanoyl, iso-C16) → Phosphatidylglycerol (14-methylpentadecanoyl, iso-C16) + phosphate  (cytosol)
   Genes: KA9_RS0103945

62. isohexadecanoyl-glycerol-3-phosphate O-acyltransferase, EC 2.3.1.15
   Glycerol 3-phosphate + H+ + fa6coa,Iso-C16:0 CoA Isohexadecanoyl-CoA → 1-isohexadecanoyl-sn-glycerol 3-phosphate (14-methyl-pentadecanoyl, iso-C16) + CoA  (cytosol)
   Genes: WP_002268210.1 or (KA9_RS0105345 and KA9_RS0100150)

63. anteisopentadecanoyl-1-acylglycerol-3-phosphate O-acyltransferase, EC 2.3.1.51
   1-anteisopentadecanoyl-sn-glycerol 3-phosphate (12-methyl-tetradecanoyl, anteiso-C15) + fa4coa,Anteiso-C15:0 CoA Anteisopentadecanoyl-CoA → CoA + H+ + 1,2-dianteisopentadecanoyl-sn-glycerol 3-phosphate (12-methyl-tetradecanoyl, anteiso-C15)  (cytosol)
   Genes: I6L88_RS06015 [WP_002267103.1] or KA9_RS0102775

64. anteisopentadecanoyl-phosphatidate cytidylyltransferase, EC 2.7.7.41
   CTP + H+ + 1,2-dianteisopentadecanoyl-sn-glycerol 3-phosphate (12-methyl-tetradecanoyl, anteiso-C15) → CDP-1,2-dianteisopentadecanoylglycerol (12-methyl-tetradecanoyl, anteiso-C15) + Diphosphate  (cytosol)
   Genes: I6L88_RS00795 [WP_002263519.1] or KA9_RS0107830

65. anteisopentadecanoyl-CDPdiacylglycerolsn-glycerol-3-phosphate 3-phosphatidyltransferase, EC 2.7.8.5
   CDP-1,2-dianteisopentadecanoylglycerol (12-methyl-tetradecanoyl, anteiso-C15) + Glycerol 3-phosphate → CMP + H+ + Phosphatidylglycerophosphate (12-methyl-tetradecanoyl, anteiso-C15)  (cytosol)
   Genes: pgsA [WP_002267084.1] or KA9_RS0109395

66. anteisopentadecanoyl-Phosphatidylglycerophosphate phosphohydrolase, EC 3.1.3.27
   H2O + Phosphatidylglycerophosphate (12-methyl-tetradecanoyl, anteiso-C15) → Phosphatidylglycerol (12-methyl-tetradecanoyl, anteiso-C15) + phosphate  (cytosol)
   Genes: KA9_RS0103945

67. anteisopentadecanoyl-glycerol-3-phosphate O-acyltransferase, EC 2.3.1.15
   fa4coa,Anteiso-C15:0 CoA Anteisopentadecanoyl-CoA + Glycerol 3-phosphate + H+ → 1-anteisopentadecanoyl-sn-glycerol 3-phosphate (12-methyl-tetradecanoyl, anteiso-C15) + CoA  (cytosol)
   Genes: WP_002268210.1 or (KA9_RS0105345 and KA9_RS0100150)

68. anteisoheptadecanoyl-1-acylglycerol-3-phosphate O-acyltransferase, EC 2.3.1.51
   1-anteisoheptadecanoyl-sn-glycerol 3-phosphate (14-methyl-hexadecanoyl, anteiso-C17) + fa12coa,Anteiso-C17:0 CoA Anteisoheptadecanoyl-CoA → CoA + 1,2-dianteisoheptadecanoyl-sn-glycerol 3-phosphate (14-methyl-hexadecanoyl, anteiso-C17)  (cytosol)
   Genes: I6L88_RS06015 [WP_002267103.1] or KA9_RS0102775

69. anteisoheptadecanoyl-phosphatidate cytidylyltransferase, EC 2.7.7.41
   CTP + H+ + 1,2-dianteisoheptadecanoyl-sn-glycerol 3-phosphate (14-methyl-hexadecanoyl, anteiso-C17) → CDP-1,2-dianteisoheptadecanoylglycerol (14-methyl-hexadecanoyl, anteiso-C17) + Diphosphate  (cytosol)
   Genes: I6L88_RS00795 [WP_002263519.1] or KA9_RS0107830

70. anteisoheptadecanoyl-CDPdiacylglycerolsn-glycerol-3-phosphate 3-phosphatidyltransferase, EC 2.7.8.5
   CDP-1,2-dianteisoheptadecanoylglycerol (14-methyl-hexadecanoyl, anteiso-C17) + Glycerol 3-phosphate → CMP + H+ + Phosphatidylglycerophosphate (14-methyl-hexadecanoyl, anteiso-C17)  (cytosol)
   Genes: pgsA [WP_002267084.1] or KA9_RS0109395

71. anteisoheptadecanoyl-Phosphatidylglycerophosphate phosphohydrolase, EC 3.1.3.27
   H2O + Phosphatidylglycerophosphate (14-methyl-hexadecanoyl, anteiso-C17) → Phosphatidylglycerol (14-methyl-hexadecanoyl, anteiso-C17) + phosphate  (cytosol)
   Genes: KA9_RS0103945

72. anteisoheptadecanoyl-CDPdiacylglycerol-serine O-phosphatidyltransferase, EC 2.7.8.8
   CDP-1,2-dianteisoheptadecanoylglycerol (14-methyl-hexadecanoyl, anteiso-C17) + L-serine → CMP + H+ + Phosphatidylserine (14-methyl-hexadecanoyl, anteiso-C17)  (cytosol)

73. anteisoheptadecanoyl-phosphatidylserine decarboxylase, EC 4.1.1.65
   H+ + Phosphatidylserine (14-methyl-hexadecanoyl, anteiso-C17) → CO2 + Phosphatidylethanolamine (14-methyl-hexadecanoyl, anteiso-C17)  (cytosol)

74. anteisoheptadecanoyl-phosphatidic acid phosphatase, EC 3.1.3.4
   H2O + 1,2-dianteisoheptadecanoyl-sn-glycerol 3-phosphate (14-methyl-hexadecanoyl, anteiso-C17) → 1,2-Dianteisoheptadecanoyl-sn-glycerol + phosphate  (cytosol)

75. anteisoheptadecanoyl-UDP-glucosyltransferase (monoglucosyl)
   1,2-Dianteisoheptadecanoyl-sn-glycerol + UDPglucose ⇌ H+ + Monoglucosyl-1,2 dianteisoheptadecanoylglycerol + UDP  (cytosol)

76. anteisoheptadecanoyl-UDP-glucosyltransferase (diglucosyl)
   Monoglucosyl-1,2 dianteisoheptadecanoylglycerol + UDPglucose ⇌ Diglucosyl-1,2 dianteisoheptadecanoylglycerol + H+ + UDP  (cytosol)

77. anteisoheptadecanoyl-Diacylglycerol kinase, EC 2.7.1.107
   1,2-Dianteisoheptadecanoyl-sn-glycerol + ATP → ADP + H+ + 1,2-dianteisoheptadecanoyl-sn-glycerol 3-phosphate (14-methyl-hexadecanoyl, anteiso-C17)  (cytosol)
   Genes: I6L88_RS02015 [WP_002262954.1] or KA9_RS0107125

78. anteisoheptadecanoyl-glycerol-3-phosphate O-acyltransferase, EC 2.3.1.15
   fa12coa,Anteiso-C17:0 CoA Anteisoheptadecanoyl-CoA + Glycerol 3-phosphate → 1-anteisoheptadecanoyl-sn-glycerol 3-phosphate (14-methyl-hexadecanoyl, anteiso-C17) + CoA  (cytosol)
   Genes: WP_002268210.1 or (KA9_RS0105345 and KA9_RS0100150)

79. apolipoprotein N acyl transferase, EC 2.3.1.-
   Acetyl-CoA + H2O + 2,3,4,5-Tetrahydrodipicolinate ⇌ N Acetyl L 2 amino 6 oxopimelate + CoA  (cytosol)
   Genes: WP_002262903.1 or KA9_RS0101345

80. diacylglycerol kinase (n-C12:0), EC 2.7.1.107
   1,2-Diacyl-sn-glycerol (didodecanoyl, n-C12:0) + ATP → ADP + H+ + 1,2-didodecanoyl-sn-glycerol 3-phosphate  (cytosol)
   Genes: KA9_RS0107125 or I6L88_RS02015 [WP_002262954.1]

81. CDP-diacylglycerol synthetase (n-C12:0), EC 2.7.7.41
   CTP + H+ + 1,2-didodecanoyl-sn-glycerol 3-phosphate → CDP-1,2-didodecanoylglycerol + Diphosphate  (cytosol)
   Genes: I6L88_RS00795 [WP_002263519.1] or KA9_RS0107830

82. Phosphatidylglycerol synthase (n-C12:0), EC 2.7.8.5
   CDP-1,2-didodecanoylglycerol + Glycerol 3-phosphate → CMP + H+ + Phosphatidylglycerophosphate (didodecanoyl, n-C12:0)  (cytosol)
   Genes: pgsA [WP_002267084.1] or KA9_RS0109395

83. phosphatidylglycerol phosphate phosphatase (n-C14:0), EC 3.1.3.27
   H2O + Phosphatidylglycerophosphate (didodecanoyl, n-C12:0) → Phosphatidylglycerol (didodecanoyl, n-C12:0) + phosphate  (cytosol)
   Genes: KA9_RS0103945

84. diacylglycerol kinase (n-C14:0), EC 2.7.1.107
   1,2-Diacyl-sn-glycerol (ditetradecanoyl, n-C14:0) + ATP → ADP + H+ + 1,2-ditetradecanoyl-sn-glycerol 3-phosphate  (cytosol)
   Genes: I6L88_RS02015 [WP_002262954.1] or KA9_RS0107125

85. diacylglycerol kinase (n-C14:1), EC 2.7.1.107
   1,2-Diacyl-sn-glycerol (ditetradec-7-enoyl, n-C14:1) + ATP → ADP + H+ + 1,2-ditetradec-7-enoyl-sn-glycerol 3-phosphate  (cytosol)
   Genes: KA9_RS0107125 or I6L88_RS02015 [WP_002262954.1]

86. CDP-diacylglycerol synthetase (n-C14:1), EC 2.7.7.41
   CTP + H+ + 1,2-ditetradec-7-enoyl-sn-glycerol 3-phosphate → CDP-1,2-ditetradec-7-enoylglycerol + Diphosphate  (cytosol)
   Genes: KA9_RS0107830 or I6L88_RS00795 [WP_002263519.1]

87. Phosphatidylglycerol synthase (n-C14:1), EC 2.7.8.5
   CDP-1,2-ditetradec-7-enoylglycerol + Glycerol 3-phosphate → CMP + H+ + Phosphatidylglycerophosphate (ditetradec-7-enoyl, n-C14:1)  (cytosol)
   Genes: pgsA [WP_002267084.1] or KA9_RS0109395

88. phosphatidylglycerol phosphate phosphatase (n-C14:1), EC 3.1.3.27
   H2O + Phosphatidylglycerophosphate (ditetradec-7-enoyl, n-C14:1) → Phosphatidylglycerol (ditetradec-7-enoyl, n-C14:1) + phosphate  (cytosol)
   Genes: KA9_RS0103945

89. diacylglycerol kinase (n-C16:0), EC 2.7.1.107
   1,2-Diacyl-sn-glycerol (dihexadecanoyl, n-C16:0) + ATP → ADP + H+ + 1,2-dihexadecanoyl-sn-glycerol 3-phosphate  (cytosol)
   Genes: I6L88_RS02015 [WP_002262954.1] or KA9_RS0107125

90. diacylglycerol kinase (n-C16:1), EC 2.7.1.107
   1,2-Diacyl-sn-glycerol (dihexadec-9-enoyl, n-C16:1) + ATP → ADP + H+ + 1,2-dihexadec-9-enoyl-sn-glycerol 3-phosphate  (cytosol)
   Genes: I6L88_RS02015 [WP_002262954.1] or KA9_RS0107125

91. CDP-diacylglycerol synthetase (n-C16:1), EC 2.7.7.41
   CTP + H+ + 1,2-dihexadec-9-enoyl-sn-glycerol 3-phosphate → CDP-1,2-dihexadec-9-enoylglycerol + Diphosphate  (cytosol)
   Genes: KA9_RS0107830 or I6L88_RS00795 [WP_002263519.1]

92. Phosphatidylglycerol synthase (n-C16:1), EC 2.7.8.5
   CDP-1,2-dihexadec-9-enoylglycerol + Glycerol 3-phosphate → CMP + H+ + Phosphatidylglycerophosphate (dihexadec-9-enoyl, n-C16:1)  (cytosol)
   Genes: KA9_RS0109395 or pgsA [WP_002267084.1]

93. phosphatidylglycerol phosphate phosphatase (n-C16:1), EC 3.1.3.27
   H2O + Phosphatidylglycerophosphate (dihexadec-9-enoyl, n-C16:1) → Phosphatidylglycerol (dihexadec-9-enoyl, n-C16:1) + phosphate  (cytosol)
   Genes: KA9_RS0103945

94. diacylglycerol kinase (n-C18:1), EC 2.7.1.107
   1,2-Diacyl-sn-glycerol (dioctadec-11-enoyl, n-C18:1) + ATP → ADP + H+ + 1,2-dioctadec-11-enoyl-sn-glycerol 3-phosphate  (cytosol)
   Genes: KA9_RS0107125 or I6L88_RS02015 [WP_002262954.1]

95. CDP-diacylglycerol synthetase (n-C18:1), EC 2.7.7.41
   CTP + H+ + 1,2-dioctadec-11-enoyl-sn-glycerol 3-phosphate → CDP-1,2-dioctadec-11-enoylglycerol + Diphosphate  (cytosol)
   Genes: I6L88_RS00795 [WP_002263519.1] or KA9_RS0107830

96. Phosphatidylglycerol synthase (n-C18:1), EC 2.7.8.5
   CDP-1,2-dioctadec-11-enoylglycerol + Glycerol 3-phosphate → CMP + H+ + Phosphatidylglycerophosphate (dioctadec-11-enoyl, n-C18:1)  (cytosol)
   Genes: pgsA [WP_002267084.1] or KA9_RS0109395

97. phosphatidylglycerol phosphate phosphatase (n-C18:1), EC 3.1.3.27
   H2O + Phosphatidylglycerophosphate (dioctadec-11-enoyl, n-C18:1) → Phosphatidylglycerol (dioctadec-11-enoyl, n-C18:1) + phosphate  (cytosol)
   Genes: KA9_RS0103945

98. Ethanolamine-Phosphate Cytidylyltransferase, EC 2.7.7.14
   (2-Aminoethyl)phosphonate + CTP + H+ → CMP-2-aminoethylphosphonate + Diphosphate  (cytosol)
   Genes: KA9_RS0107890

99. Glycerophosphodiester Phosphodiesterase (Glycerophosphocholine), EC 3.1.4.2, 3.1.4.46
   sn-Glycero-3-phosphocholine + H2O → Choline + Glycerol 3-phosphate + H+  (cytosol)
   Genes: KA9_RS0106060 or KA9_RS0103210 or WP_002264577.1

100. Choline dehydrogenase (NADP)
   Choline + NADP+ ⇌ betaine aldehyde + H+ + NADPH  (cytosol)
   Genes: KA9_RS0100665 or KA9_RS0108160

101. Choline Kinase, EC 2.7.1.32
   ATP + Choline → ADP + choline phosphate(1-) + H+  (cytosol)
   Genes: KA9_RS0100820 or WP_002265109.1

102. glycerol-3-phosphate acyltransferase (C12:0), EC 2.3.1.15
   Dodecanoyl-ACP (n-C12:0ACP) + Glycerol 3-phosphate → 1-acyl-sn-glycerol 3-phosphate(2-) + acyl carrier protein  (cytosol)
   Genes: WP_002268210.1 or (KA9_RS0105345 and KA9_RS0100150)

103. 1-tetradecanoyl-sn-glycerol 3-phosphate O-acyltransferase (n-C12:0), EC 2.3.1.51
   1-acyl-sn-glycerol 3-phosphate(2-) + Dodecanoyl-ACP (n-C12:0ACP) → acyl carrier protein + 1,2-didodecanoyl-sn-glycerol 3-phosphate  (cytosol)
   Genes: KA9_RS0102775 or I6L88_RS06015 [WP_002267103.1]

104. glycerol-3-phosphate acyltransferase (C14:0), EC 2.3.1.15
   Glycerol 3-phosphate + Myristoyl-ACP (n-C14:0ACP) → 1-tetradecanoyl-sn-glycerol 3-phosphate + acyl carrier protein  (cytosol)
   Genes: WP_002268210.1 or (KA9_RS0105345 and KA9_RS0100150)

105. 1-tetradecanoyl-sn-glycerol 3-phosphate O-acyltransferase (n-C14:0), EC 2.3.1.51
   1-tetradecanoyl-sn-glycerol 3-phosphate + Myristoyl-ACP (n-C14:0ACP) → acyl carrier protein + 1,2-ditetradecanoyl-sn-glycerol 3-phosphate  (cytosol)
   Genes: I6L88_RS06015 [WP_002267103.1] or KA9_RS0102775

106. glycerol-3-phosphate acyltransferase (C14:1), EC 2.3.1.15
   Glycerol 3-phosphate + cis-tetradec-7-enoyl-[acyl-carrier protein] (n-C14:1) → 1-tetradec-7-enoyl-sn-glycerol 3-phosphate + acyl carrier protein  (cytosol)
   Genes: WP_002268210.1 or (KA9_RS0100150 and KA9_RS0105345)

107. 1-tetradec-7-enoyl-sn-glycerol 3-phosphate O-acyltransferase (n-C14:1), EC 2.3.1.51
   1-tetradec-7-enoyl-sn-glycerol 3-phosphate + cis-tetradec-7-enoyl-[acyl-carrier protein] (n-C14:1) → acyl carrier protein + 1,2-ditetradec-7-enoyl-sn-glycerol 3-phosphate  (cytosol)
   Genes: I6L88_RS06015 [WP_002267103.1] or KA9_RS0102775

108. glycerol-3-phosphate acyltransferase (C16:0), EC 2.3.1.15
   Glycerol 3-phosphate + Palmitoyl-ACP (n-C16:0ACP) → 1-hexadecanoyl-sn-glycerol 3-phosphate + acyl carrier protein  (cytosol)
   Genes: WP_002268210.1 or (KA9_RS0100150 and KA9_RS0105345)

109. 1-hexadecanoyl-sn-glycerol 3-phosphate O-acyltransferase (n-C16:0), EC 2.3.1.51
   1-hexadecanoyl-sn-glycerol 3-phosphate + Palmitoyl-ACP (n-C16:0ACP) → acyl carrier protein + 1,2-dihexadecanoyl-sn-glycerol 3-phosphate  (cytosol)
   Genes: KA9_RS0102775 or I6L88_RS06015 [WP_002267103.1]

110. glycerol-3-phosphate acyltransferase (C16:1), EC 2.3.1.15
   Glycerol 3-phosphate + cis-hexadec-9-enoyl-[acyl-carrier protein] (n-C16:1) → 1-hexadec-9-enoyl-sn-glycerol 3-phosphate + acyl carrier protein  (cytosol)
   Genes: WP_002268210.1 or (KA9_RS0105345 and KA9_RS0100150)

111. 1-hexadec-7-enoyl-sn-glycerol 3-phosphate O-acyltransferase (n-C16:1), EC 2.3.1.51
   1-hexadec-9-enoyl-sn-glycerol 3-phosphate + cis-hexadec-9-enoyl-[acyl-carrier protein] (n-C16:1) → acyl carrier protein + 1,2-dihexadec-9-enoyl-sn-glycerol 3-phosphate  (cytosol)
   Genes: I6L88_RS06015 [WP_002267103.1] or KA9_RS0102775

112. glycerol-3-phosphate acyltransferase (C18:0), EC 2.3.1.15
   Glycerol 3-phosphate + Octadecanoyl-ACP (n-C18:0ACP) → 1-octadecanoyl-sn-glycerol 3-phosphate + acyl carrier protein  (cytosol)
   Genes: WP_002268210.1 or (KA9_RS0100150 and KA9_RS0105345)

113. 1-octadecanoyl-sn-glycerol 3-phosphate O-acyltransferase (n-C18:0), EC 2.3.1.51
   1-octadecanoyl-sn-glycerol 3-phosphate + Octadecanoyl-ACP (n-C18:0ACP) → acyl carrier protein + 1,2-dioctadecanoyl-sn-glycerol 3-phosphate  (cytosol)
   Genes: KA9_RS0102775 or I6L88_RS06015 [WP_002267103.1]

114. glycerol-3-phosphate acyltransferase (C18:1), EC 2.3.1.15
   Glycerol 3-phosphate + cis-octadec-11-enoyl-[acyl-carrier protein] (n-C18:1) → 1-octadec-11-enoyl-sn-glycerol 3-phosphate + acyl carrier protein  (cytosol)
   Genes: WP_002268210.1 or (KA9_RS0100150 and KA9_RS0105345)

115. 1-octadec-7-enoyl-sn-glycerol 3-phosphate O-acyltransferase (n-C18:1), EC 2.3.1.51
   1-octadec-11-enoyl-sn-glycerol 3-phosphate + cis-octadec-11-enoyl-[acyl-carrier protein] (n-C18:1) → acyl carrier protein + 1,2-dioctadec-11-enoyl-sn-glycerol 3-phosphate  (cytosol)
   Genes: I6L88_RS06015 [WP_002267103.1] or KA9_RS0102775

116. glycerol-3-phosphate cytidylyltransferase, EC 2.7.7.39
   CTP + Glycerol 3-phosphate + H+ → CDPglycerol + Diphosphate  (cytosol)

117. Glycerol-3-Phosphate Dehydrogenase (NAD), EC 1.1.1.94
   Glycerol 3-phosphate + NAD+ ⇌ Dihydroxyacetone phosphate + H+ + NADH  (cytosol)
   Genes: KA9_RS0101375 or KA9_RS0101375

118. Alkaline Phosphatase, EC 3.1.3.1
   Dihydroxyacetone phosphate + H2O → glycerone + phosphate  (cytosol)
   Genes: I6L88_RS05345 [WP_002267402.1]

119. Acyl-CoA:glycerone-phosphate O-acyltransferase
   Acyl coenzyme A + Dihydroxyacetone phosphate ⇌ 1-acylglycerone 3-phosphate(2-) + CoA + H+  (cytosol)
   Genes: metA [WP_002267181.1] or KA9_RS0106430

120. glycerol-3-phosphate dehydrogenase (NADP), EC 1.1.1.94
   Glycerol 3-phosphate + NADP+ → Dihydroxyacetone phosphate + H+ + NADPH  (cytosol)
   Genes: KA9_RS0101375 or KA9_RS0101375

121. Glycerophosphodiester phosphodiesterase (Glycerophosphoethanolamine), EC 3.1.4.46
   sn-Glycero-3-phosphoethanolamine + H2O → Ethanolamine + Glycerol 3-phosphate + H+  (cytosol)
   Genes: KA9_RS0106060 or KA9_RS0103210 or WP_002264577.1

122. Glycerophosphodiester phosphodiesterase (Glycerophosphoglycerol), EC 3.1.4.46
   Glycerophosphoglycerol + H2O → Glycerol 3-phosphate + Glycerol + H+  (cytosol)
   Genes: WP_002264577.1 or KA9_RS0103210 or KA9_RS0106060

123. anteisopentadecanoyl-Diacylglycerol kinase, EC 2.7.1.107
   1,2-Dianteisopentadecanoyl-sn-glycerol + ATP → ADP + H+ + 1,2-dianteisopentadecanoyl-sn-glycerol 3-phosphate (12-methyl-tetradecanoyl, anteiso-C15)  (cytosol)
   Genes: I6L88_RS02015 [WP_002262954.1] or KA9_RS0107125

124. isohexadecanoyl-Diacylglycerol kinase, EC 2.7.1.107
   1,2-Diisohexadecanoyl-sn-glycerol + ATP → ADP + H+ + 1,2-diisohexadecanoyl-sn-glycerol 3-phosphate (14-methyl-pentadecanoyl, iso-C16)  (cytosol)
   Genes: I6L88_RS02015 [WP_002262954.1] or KA9_RS0107125

125. isopentadecanoyl-Diacylglycerol kinase, EC 2.7.1.107
   1,2-Diisopentadecanoyl-sn-glycerol + ATP → ADP + H+ + 1,2-diisopentadecanoyl-sn-glycerol 3-phosphate (13-methyl-tetradecanoyl, iso-C15)  (cytosol)
   Genes: KA9_RS0107125 or I6L88_RS02015 [WP_002262954.1]

126. isotetradecanoyl-Diacylglycerol kinase, EC 2.7.1.107
   1,2-Diisotetradecanoyl-sn-glycerol + ATP → ADP + H+ + 1,2-diisotetradecanoyl-sn-glycerol 3-phosphate (12-methyl-tridecanoyl, iso-C14)  (cytosol)
   Genes: I6L88_RS02015 [WP_002262954.1] or KA9_RS0107125

127. Lysolecithin 2,3-acylmutase
   2-Acyl-Sn-Glycero-3-Phosphocholine ⇌ lysophosphatidylcholine  (cytosol)
   Genes: WP_019317735.1 or KA9_RS0106260

128. Phosphoethanolamine Cytidyltransferase, EC 2.7.7.14
   CTP + O-phosphonatoethanaminium(1-) + H+ → CDP-ethanolamine(1-) + Diphosphate  (cytosol)
   Genes: KA9_RS0107890

129. Alkyl Acylglycerol Phosphoethanolamine Transferase
   1-alkyl 2-acylglycerol + CDP-ethanolamine(1-) + H+ → 1-alkyl 2-acylglycerol 3-phosphoethanolamine + CMP + H2O  (cytosol)
   Genes: KA9_RS0102000 or WP_002267020.1

Genes: KA9_RS0105920, KA9_RS0107695, WP_002271043.1, I6L88_RS06015, KA9_RS0102775, KA9_RS0102000, WP_002267020.1, I6L88_RS05345, WP_002262903.1, KA9_RS0101345, KA9_RS0100665, KA9_RS0108160, KA9_RS0100820, WP_002265109.1, KA9_RS0104345, KA9_RS0107125, I6L88_RS02015, I6L88_RS00795, KA9_RS0107830, KA9_RS0107890, WP_002268210.1, KA9_RS0105345, KA9_RS0100150, KA9_RS0101375, I6L88_RS03000, KA9_RS0105815, KA9_RS0102180, I6L88_RS06615, KA9_RS0106060, KA9_RS0103210, WP_002264577.1, metA, KA9_RS0106430, WP_019317735.1, KA9_RS0106260, KA9_RS0103945, pgsA, KA9_RS0109395

Subsystem: Glycerophospholipid metabolism